# Metabolic pathways - Eurypyga helias (sunbittern) (part 9 of 10)
KEGG pathway ehs01100
Organism: Eurypyga helias (sunbittern) (Eukaryotes > Animals > Birds > other Neoaves)
The steps and any description are KEGG's general ones. This genome's genes are matched to them by orthology.

## Further reactions
  Glutathione disulfide <=> Glutathione. 2 Glutathione + ROOH <=> Glutathione disulfide + H2O + ROH (R12578, EC 1.11.1.27). Catalysed by peroxiredoxin 6: PRDX6.
  Lc4Cer <=> 3'-isoLM1. CMP-N-acetylneuraminate + Lc4Cer <=> CMP + 3'-isoLM1 (R06153, EC 2.4.3.6). Catalysed by N-acetyllactosaminide alpha-2,3-sialyltransferase (sialyltransferase 6): ST3GAL3 (104512818).
  3'-isoLM1 <=> Fuc-3'-isoLM1. GDP-L-fucose + 3'-isoLM1 <=> GDP + Fuc-3'-isoLM1 (R06165, EC 2.4.1.65). Catalysed by galactoside 3(4)-fucosyltransferase 3: 104507394.
  IV2Fuc-Lc4Cer <=> IV2Fuc,III4Fuc-Lc4Cer. GDP-L-fucose + IV2Fuc-Lc4Cer <=> GDP + IV2Fuc,III4Fuc-Lc4Cer (R06163, EC 2.4.1.65). Catalysed by galactoside 3(4)-fucosyltransferase 3: 104507394.
  Type IB glycolipid <=> BLeb glycolipid. GDP-L-fucose + Type IB glycolipid <=> GDP + BLeb glycolipid (R06164, EC 2.4.1.65). Catalysed by galactoside 3(4)-fucosyltransferase 3: 104507394.
  Paragloboside <=> nLc5Cer. UDP-N-acetyl-D-glucosamine + Paragloboside <=> UDP + nLc5Cer (R05975, EC 2.4.1.149). Catalysed by N-acetyllactosaminide beta-1,3-N-acetylglucosaminyltransferase: B3GNT2 (104514368); beta-1,3-N-acetylglucosaminyltransferase 4: B3GNT4 (104509216).
  nLc5Cer <=> nLc6Cer. UDP-D-galactose + nLc5Cer <=> UDP + nLc6Cer (R06033, EC 2.4.1.-). Catalysed by beta-1,4-galactosyltransferase 3: B4GALT3; beta-1,4-galactosyltransferase 4: B4GALT4.
  nLc6Cer <=> (Gal)3 (Glc)1 (GlcNAc)3 (Cer)1. UDP-N-acetyl-D-glucosamine + nLc6Cer <=> UDP + G00077 (R06189, EC 2.4.1.150). Catalysed by N-acetyllactosaminide beta-1,6-N-acetylglucosaminyltransferase: 104505168, 104515194.
  Type II B antigen <=> III3,IV2Fuca,IV3Gala-nLc4-Cer. Type II B antigen + GDP-L-fucose <=> III3,IV2Fuca,IV3Gala-nLc4-Cer + GDP (R13174, EC 2.4.1.65). Catalysed by galactoside 3(4)-fucosyltransferase 3: 104507394.
  IV2Fuc-nLc4Cer <=> III3,IV2Fuc-nLc4Cer. GDP-L-fucose + IV2Fuc-nLc4Cer <=> GDP + III3,IV2Fuc-nLc4Cer (R06095, EC 2.4.1.152, 2.4.1.65). Catalysed by galactoside 3(4)-fucosyltransferase 3: 104507394; 4-galactosyl-N-acetylglucosaminide 3-alpha-L-fucosyltransferase: FUT9 (104516070).
  Paragloboside <=> III3Fuc-nLc4Cer. GDP-L-fucose + Paragloboside <=> GDP + III3Fuc-nLc4Cer (R06025, EC 2.4.1.152, 2.4.1.65). Catalysed by galactoside 3(4)-fucosyltransferase 3: 104507394; 4-galactosyl-N-acetylglucosaminide 3-alpha-L-fucosyltransferase: FUT9.
  Paragloboside <=> IV4Gala-nLc4-Cer. UDP-D-galactose + Paragloboside <=> UDP + IV4Gala-nLc4-Cer (R11375, EC 2.4.1.228). Catalysed by lactosylceramide 4-alpha-galactosyltransferase: A4GALT.
  Dolichyl diphosphate <=> Dolichyl phosphate. Dolichyl diphosphate + H2O <=> Dolichyl phosphate + Orthophosphate (R01004, EC 3.6.1.43). Catalysed by dolichyldiphosphatase: DOLPP1 (104513134).
  Peptide <=> L-Proline. Peptide + H2O <=> L-Proline + Peptide (R00135, EC 3.4.11.5). Catalysed by cytosol aminopeptidase: LAP3.
  Pyridoxal <=> Pyridoxal phosphate. Pyridoxal phosphate + H2O <=> Pyridoxal + Orthophosphate (R00173, EC 3.1.3.74). Catalysed by pyridoxal phosphate phosphatase PHOSPHO2: PHOSPHO2.
  P1,P3-Bis(5'-adenosyl) triphosphate <=> ADP. P1,P3-Bis(5'-adenosyl) triphosphate + H2O <=> ADP + AMP (R00187, EC 3.6.1.29). Catalysed by bis(5'-adenosyl)-triphosphatase: FHIT (104507248); ectonucleotide pyrophosphatase/phosphodiesterase family member 4: ENPP4 (104503063).
  4-Hydroxy-2-oxoglutarate <=> Glyoxylate. 4-Hydroxy-2-oxoglutarate <=> Pyruvate + Glyoxylate (R00470, EC 4.1.3.16). Catalysed by 4-hydroxy-2-oxoglutarate aldolase: HOGA1.
  L-Asparagine <=> L-Aspartate. L-Asparagine + H2O <=> L-Aspartate + Ammonia (R00485, EC 3.5.1.1). Catalysed by L-asparaginase / beta-aspartyl-peptidase: ASRGL1 (104504158).
  ITP <=> IDP. ITP + H2O <=> IDP + Orthophosphate (R00719, EC 3.6.1.5). Catalysed by apyrase: ENTPD8, ENTPD1, ENTPD3, 104514408.
  IDP <=> IMP. IDP + H2O <=> IMP + Orthophosphate (R00961, EC 3.6.1.5, 3.6.1.6). Catalysed by apyrase: ENTPD8, ENTPD1, ENTPD3, 104514408; ectonucleoside triphosphate diphosphohydrolase 5/6: ENTPD6, ENTPD5; ectonucleoside triphosphate diphosphohydrolase 4: ENTPD4.
  ITP <=> IMP. ITP + H2O <=> IMP + Diphosphate (R00720, EC 3.6.1.66). Catalysed by XTP/dITP diphosphohydrolase: ITPA.
  ITP <=> IDP. ATP + IDP <=> ADP + ITP (R00722, EC 2.7.4.6). Catalysed by nucleoside-diphosphate kinase: NME7, 104504858, NME6, NME2, 104516801; adenylate/nucleoside-diphosphate kinase: 104515607.
  Ethanol <=> Acetaldehyde. Ethanol + NADP+ <=> Acetaldehyde + NADPH + H+ (R00746, EC 1.1.1.2). Catalysed by alcohol dehydrogenase (NADP+): AKR1A1.
  Ethanol <=> Acetaldehyde. Ethanol + NAD+ <=> Acetaldehyde + NADH + H+ (R00754, EC 1.1.1.1). Catalysed by S-(hydroxymethyl)glutathione dehydrogenase / alcohol dehydrogenase: 104508885; alcohol dehydrogenase 1/7: 104504388.
  D-Sorbitol <=> D-Fructose. D-Sorbitol + NAD+ <=> D-Fructose + NADH + H+ (R00875, EC 1.1.1.14). Catalysed by L-iditol 2-dehydrogenase: 104503482.
  P1,P4-Bis(5'-uridyl) tetraphosphate <=> UTP. P1,P4-Bis(5'-uridyl) tetraphosphate + H2O <=> UTP + UMP (R00969, EC 3.6.1.17). Catalysed by bis(5'-nucleosidyl)-tetraphosphatase: NUDT2.
  Dolichyl phosphate D-mannose <=> GDP-mannose + Dolichyl phosphate. GDP-mannose + Dolichyl phosphate <=> GDP + Dolichyl phosphate D-mannose (R01009, EC 2.4.1.83). Catalysed by dolichol-phosphate mannosyltransferase: DPM1 (104512129); dolichol phosphate-mannose biosynthesis regulatory protein: DPM2.
  D-Ribose <=> D-Ribose 5-phosphate. ATP + D-Ribose <=> ADP + D-Ribose 5-phosphate (R01051, EC 2.7.1.15). Catalysed by ribokinase: RBKS (104513109).
  ADP-ribose <=> D-Ribose 5-phosphate. ADP-ribose + H2O <=> AMP + D-Ribose 5-phosphate (R01054, EC 3.6.1.13). Catalysed by ADP-ribose diphosphatase / 8-oxo-dGDP phosphatase / ADP-D-ribose pyrophosphorylase: NUDT5 (104516721); ADP-ribose diphosphatase: NUDT9 (104504428).
  Histamine <=> L-Histidine. L-Histidine <=> Histamine + CO2 (R01167, EC 4.1.1.22). Catalysed by histidine decarboxylase: HDC (104514785).
  P1,P4-Bis(5'-guanosyl) tetraphosphate <=> GTP. P1,P4-Bis(5'-guanosyl) tetraphosphate + H2O <=> GTP + GMP (R01232, EC 3.6.1.17). Catalysed by bis(5'-nucleosidyl)-tetraphosphatase: NUDT2.
  2-Oxosuccinamate <=> Oxaloacetate. 2-Oxosuccinamate + H2O <=> Oxaloacetate + Ammonia (R00348, EC 3.5.1.3). Catalysed by omega-amidase: NIT2.
  Acyl-[acyl-carrier protein] <=> trans-2,3-Dehydroacyl-[acyl-carrier protein]. Acyl-[acyl-carrier protein] + NADP+ <=> trans-2,3-Dehydroacyl-[acyl-carrier protein] + NADPH + H+ (R01404, EC 1.3.1.-). Catalysed by fatty acid synthase, animal type: FASN; mitochondrial enoyl-[acyl-carrier protein] reductase / trans-2-enoyl-CoA reductase: MECR.
  D-Xylose <=> Xylitol. Xylitol + NADP+ <=> D-Xylose + NADPH + H+ (R01431, EC 1.1.1.21). Catalysed by aldehyde reductase: 104502953, 104503450, 104504983, 104507533.
  Cob(I)alamin <=> Cobamide coenzyme. ATP + Cob(I)alamin <=> Triphosphate + Cobamide coenzyme (R01492, EC 2.5.1.17). Catalysed by cob(I)alamin adenosyltransferase: MMAB.
  Deoxycytidine <=> dCMP. dCMP + H2O <=> Deoxycytidine + Orthophosphate (R01664, EC 3.1.3.5, 3.1.3.89). Catalysed by 5'-nucleotidase: NT5C, 104504936, 104509008, NT5M, NT5C2, NT5C1A; 5'-deoxynucleotidase: HDDC2; 5'-nucleotidase: NT5E.
  Deoxycytidine <=> dCMP. ATP + Deoxycytidine <=> ADP + dCMP (R01666, EC 2.7.1.74). Catalysed by deoxycitidine/deoxyadenosine/deoxyguanosine kinase: 104504346, 104504482.
  Pyridoxal <=> 4-Pyridoxate. Pyridoxal + Oxygen + H2O <=> 4-Pyridoxate + Hydrogen peroxide (R01709, EC 1.2.3.1). Catalysed by aldehyde oxidase: AOX1.
  (R)-S-Lactoylglutathione <=> (R)-Lactate. (R)-S-Lactoylglutathione + H2O <=> Glutathione + (R)-Lactate (R01736, EC 3.1.2.6). Catalysed by hydroxyacylglutathione hydrolase: HAGHL (104515170).
  D-Sorbitol <=> alpha-D-Glucose. D-Sorbitol + NADP+ <=> alpha-D-Glucose + NADPH + H+ (R01787, EC 1.1.1.21). Catalysed by aldehyde reductase: 104502953, 104503450, 104504983, 104507533.
  Sedoheptulose <=> Sedoheptulose 7-phosphate. ATP + Sedoheptulose <=> ADP + Sedoheptulose 7-phosphate (R01844, EC 2.7.1.14). Catalysed by sedoheptulokinase: SHPK (104512075).
  D-Glucosamine <=> D-Glucosamine 6-phosphate. ATP + D-Glucosamine <=> ADP + D-Glucosamine 6-phosphate (R01961, EC 2.7.1.1). Catalysed by hexokinase: HKDC1, 104509913, 104512155.
  Imidazole-4-acetaldehyde <=> Imidazole-4-acetate. Imidazole-4-acetaldehyde + NAD+ + H2O <=> Imidazole-4-acetate + NADH + H+ (R04065, EC 1.2.1.3). Catalysed by aldehyde dehydrogenase (NAD+): ALDH2; aldehyde dehydrogenase family 9 member A1: ALDH9A1; aldehyde dehydrogenase family 7 member A1: ALDH7A1.
  Histamine <=> N-Methylhistamine. S-Adenosyl-L-methionine + Histamine <=> S-Adenosyl-L-homocysteine + N-Methylhistamine (R02155, EC 2.1.1.8). Catalysed by histamine N-methyltransferase: HNMT (104509242).
  N-Methylhistamine <=> Methylimidazole acetaldehyde. N-Methylhistamine + H2O + Oxygen <=> Methylimidazole acetaldehyde + Ammonia + Hydrogen peroxide (R04674, EC 1.4.3.4). Catalysed by monoamine oxidase: 104514362, 104514363.
  Methylimidazole acetaldehyde <=> Methylimidazoleacetic acid. Methylimidazole acetaldehyde + NAD+ + H2O <=> Methylimidazoleacetic acid + NADH + H+ (R04996, EC 1.2.1.5). Catalysed by aldehyde dehydrogenase (NAD(P)+): 104509575.
  5alpha-Pregnane-3,20-dione <=> Progesterone. 5alpha-Pregnane-3,20-dione + NADP+ <=> Progesterone + NADPH + H+ (R02208, EC 1.3.1.22). Catalysed by 3-oxo-5-alpha-steroid 4-dehydrogenase 2: SRD5A2; 3-oxo-5-alpha-steroid 4-dehydrogenase 3 / polyprenol reductase: SRD5A3.
  Prostaglandin H2 <=> Prostaglandin G2. Prostaglandin H2 + Acceptor + H2O <=> Prostaglandin G2 + Reduced acceptor (R00073, EC 1.14.99.1). Catalysed by prostaglandin-endoperoxide synthase 1: PTGS1 (104507010); prostaglandin-endoperoxide synthase 2: PTGS2 (104508273).
  Prostaglandin G2 <=> Arachidonate. Arachidonate + 2 Oxygen <=> Prostaglandin G2 (R01590, EC 1.14.99.1). Catalysed by prostaglandin-endoperoxide synthase 1: PTGS1; prostaglandin-endoperoxide synthase 2: PTGS2.
  Arachidonate <=> Phosphatidylcholine. Phosphatidylcholine + H2O <=> 1-Acyl-sn-glycero-3-phosphocholine + Arachidonate (R01317, EC 3.1.1.4). Catalysed by secretory phospholipase A2: PLA2G1B, 104504801, 104505489, 104505544, PLA2G12B, 104513009, PLA2G12A; cytosolic phospholipase A2: PLA2G4F, PLA2G4B, 104512214, PLA2G4A, 104515571, 104515572, 104515573, 104515574, 104515575; calcium-independent phospholipase A2: PLA2G6.
  Arachidonate <=> 14,15-EET. Arachidonate + Oxygen + NADPH + H+ <=> 14,15-EET + NADP+ + H2O (R07048, EC 1.14.14.1). Catalysed by cytochrome P450 family 2 subfamily C: 104504230, 104516609; cytochrome P450 family 2 subfamily J: 104505453, 104509239.
  14,15-EET <=> 14,15-DHET. 14,15-EET + H2O <=> 14,15-DHET (R07108, EC 3.3.2.10). Catalysed by soluble epoxide hydrolase / lipid-phosphate phosphatase: EPHX2.
  Arachidonate <=> 11,12-EET. Arachidonate + Oxygen + NADPH + H+ <=> 11,12-EET + NADP+ + H2O (R07050, EC 1.14.14.1). Catalysed by cytochrome P450 family 2 subfamily C: 104504230, 104516609; cytochrome P450 family 2 subfamily J: 104505453, 104509239.
  11,12-EET <=> 11,12-DHET. 11,12-EET + H2O <=> 11,12-DHET (R07109, EC 3.3.2.10). Catalysed by soluble epoxide hydrolase / lipid-phosphate phosphatase: EPHX2.
  Arachidonate <=> 8,9-EET. Arachidonate + Oxygen + NADPH + H+ <=> 8,9-EET + NADP+ + H2O (R07051, EC 1.14.14.1). Catalysed by cytochrome P450 family 2 subfamily C: 104504230, 104516609; cytochrome P450 family 2 subfamily J: 104505453, 104509239.
  8,9-EET <=> 8,9-DHET. 8,9-EET + H2O <=> 8,9-DHET (R07110, EC 3.3.2.10). Catalysed by soluble epoxide hydrolase / lipid-phosphate phosphatase: EPHX2.
  Arachidonate <=> 5,6-EET. Arachidonate + Oxygen + NADPH + H+ <=> 5,6-EET + NADP+ + H2O (R07052, EC 1.14.14.1). Catalysed by cytochrome P450 family 2 subfamily C: 104504230, 104516609; cytochrome P450 family 2 subfamily J: 104505453, 104509239.
  5,6-EET <=> 5,6-DHET. 5,6-EET + H2O <=> 5,6-DHET (R07111, EC 3.3.2.10). Catalysed by soluble epoxide hydrolase / lipid-phosphate phosphatase: EPHX2.
  Prostaglandin D2 <=> Prostaglandin H2. Prostaglandin H2 <=> Prostaglandin D2 (R02266, EC 5.3.99.2). Catalysed by prostaglandin-H2 D-isomerase: PTGDS (104515735); prostaglandin-H2 D-isomerase / glutathione transferase: HPGDS.
  Thromboxane A2 <=> Prostaglandin H2. Prostaglandin H2 <=> Thromboxane A2 (R02268, EC 5.3.99.5). Catalysed by thromboxane-A synthase: TBXAS1 (104512573).
  Nicotinamide-beta-riboside <=> Nicotinamide. Nicotinamide-beta-riboside + Orthophosphate <=> Nicotinamide + alpha-D-Ribose 1-phosphate (R02294, EC 2.4.2.1). Catalysed by purine-nucleoside phosphorylase: PNP.
  Nicotinamide-beta-riboside <=> Nicotinamide D-ribonucleotide. Nicotinamide D-ribonucleotide + H2O <=> Nicotinamide-beta-riboside + Orthophosphate (R02323, EC 3.1.3.5). Catalysed by 5'-nucleotidase: NT5C, 104504936, 104509008, NT5M, NT5C2, NT5C1A; 5'-nucleotidase: NT5E.
  Nicotinamide D-ribonucleotide <=> NAD+. NAD+ + H2O <=> AMP + Nicotinamide D-ribonucleotide (R00103, EC 3.6.1.22, 3.6.1.9). Catalysed by ectonucleotide pyrophosphatase/phosphodiesterase family member 1/3: ENPP1, ENPP3; NAD+ diphosphatase: NUDT12, NUDT13.
  Nicotinamide D-ribonucleotide <=> NAD+. ATP + Nicotinamide D-ribonucleotide <=> Diphosphate + NAD+ (R00137, EC 2.7.7.1, 2.7.7.18). Catalysed by nicotinamide mononucleotide adenylyltransferase: NMNAT1, NMNAT3, NMNAT2.
  Nicotinamide D-ribonucleotide <=> Nicotinamide. Nicotinamide D-ribonucleotide + Diphosphate <=> Nicotinamide + 5-Phospho-alpha-D-ribose 1-diphosphate (R01271, EC 2.4.2.12). Catalysed by nicotinamide phosphoribosyltransferase: 104502587.
  Nicotinamide-beta-riboside <=> Nicotinamide D-ribonucleotide. ATP + Nicotinamide-beta-riboside <=> ADP + Nicotinamide D-ribonucleotide (R02324, EC 2.7.1.22). Catalysed by nicotinamide/nicotinate riboside kinase: NMRK1, 104504178, NMRK2.
  Bilirubin <=> Bilirubin beta-diglucuronide. 2 UDP-glucuronate + Bilirubin <=> 2 UDP + Bilirubin beta-diglucuronide (R02389, EC 2.4.1.17). Catalysed by glucuronosyltransferase: 104508294, 104509063, 104509064, 104509067.
  Bilirubin <=> Biliverdin. Bilirubin + NAD+ <=> Biliverdin + NADH + H+ (R02391, EC 1.3.1.24). Catalysed by biliverdin reductase: BLVRA (104507709).
  Bilirubin <=> Biliverdin. Bilirubin + NADP+ <=> Biliverdin + NADPH + H+ (R02393, EC 1.3.1.24). Catalysed by biliverdin reductase: BLVRA.
  Deoxycytidine <=> Deoxyuridine. Deoxycytidine + H2O <=> Deoxyuridine + Ammonia (R02485, EC 3.5.4.5). Catalysed by cytidine deaminase: CDA.
  Deoxyuridine <=> dUMP. ATP + Deoxyuridine <=> ADP + dUMP (R02099, EC 2.7.1.21). Catalysed by thymidine kinase: TK2, TK1.
  Deoxyuridine <=> dUMP. dUMP + H2O <=> Deoxyuridine + Orthophosphate (R02102, EC 3.1.3.5, 3.1.3.89). Catalysed by 5'-nucleotidase: NT5C, 104504936, 104509008, NT5M, NT5C2, NT5C1A; 5'-deoxynucleotidase: HDDC2; 5'-nucleotidase: NT5E.
  Deoxyuridine <=> Uracil. Deoxyuridine + Orthophosphate <=> Uracil + 2-Deoxy-D-ribose 1-phosphate (R02484, EC 2.4.2.3, 2.4.2.1). Catalysed by uridine phosphorylase: UPP1; purine-nucleoside phosphorylase: PNP.
  (R)-Lactaldehyde <=> Methylglyoxal. (R)-Lactaldehyde + NAD+ <=> Methylglyoxal + NADH + H+ (R02527, EC 1.1.1.79). Catalysed by glyoxylate/hydroxypyruvate reductase: 104516915.
  (R)-S-Lactoylglutathione <=> Methylglyoxal. (R)-S-Lactoylglutathione <=> Glutathione + Methylglyoxal (R02530, EC 4.4.1.5). Catalysed by lactoylglutathione lyase: GLO1 (104504457).
  Prostaglandin F2alpha <=> Prostaglandin E2. Prostaglandin F2alpha + NADP+ <=> Prostaglandin E2 + NADPH + H+ (R02581, EC 1.1.1.184, 1.1.1.189). Catalysed by carbonyl reductase 1: 104503471.
  Prostaglandin E2 <=> Prostaglandin H2. Prostaglandin H2 <=> Prostaglandin E2 (R02265, EC 5.3.99.3). Catalysed by microsomal prostaglandin-E synthase 2: PTGES2 (104504010); microsomal prostaglandin-E synthase 1: PTGES (104514922); cytosolic prostaglandin-E synthase: PTGES3 (104504919).
  N-Trimethyl-2-aminoethylphosphonate <=> CMP-N-trimethyl-2-aminoethylphosphonate. CTP + N-Trimethyl-2-aminoethylphosphonate <=> Diphosphate + CMP-N-trimethyl-2-aminoethylphosphonate (R02590, EC 2.7.7.15). Catalysed by choline-phosphate cytidylyltransferase: PCYT1A, PCYT1B.
  CMP-N-trimethyl-2-aminoethylphosphonate <=> Diacylglyceryl-N-trimethyl-2-aminoethylphosphonate. CMP-N-trimethyl-2-aminoethylphosphonate + 1,2-Diacyl-sn-glycerol <=> CMP + Diacylglyceryl-N-trimethyl-2-aminoethylphosphonate (R04922, EC 2.7.8.2). Catalysed by diacylglycerol cholinephosphotransferase: CHPT1.
  beta-D-Fructose 2,6-bisphosphate <=> beta-D-Fructose 6-phosphate. beta-D-Fructose 2,6-bisphosphate + H2O <=> beta-D-Fructose 6-phosphate + Orthophosphate (R02731, EC 3.1.3.46). Catalysed by 6-phosphofructo-2-kinase / fructose-2,6-biphosphatase 3: 104505447; fructose-2,6-bisphosphatase: 104504023.
  beta-D-Fructose 6-phosphate <=> alpha-D-Glucose 6-phosphate. alpha-D-Glucose 6-phosphate <=> beta-D-Fructose 6-phosphate (R02740, EC 5.3.1.9). Catalysed by glucose-6-phosphate isomerase: GPI.
  2-Deoxy-D-ribose 1-phosphate <=> 2-Deoxy-D-ribose 5-phosphate (R02749, EC 5.4.2.7). Catalysed by phosphoglucomutase / phosphopentomutase: PGM2.
  2-Deoxy-D-ribose 5-phosphate <=> Deoxyribose. 2-Deoxy-D-ribose 5-phosphate + ADP <=> Deoxyribose + ATP (R02750, EC 2.7.1.15). Catalysed by ribokinase: RBKS.
  3-Oxoacyl-[acyl-carrier protein] <=> (3R)-3-Hydroxyacyl-[acyl-carrier protein]. (3R)-3-Hydroxyacyl-[acyl-carrier protein] + NADP+ <=> 3-Oxoacyl-[acyl-carrier protein] + NADPH + H+ (R02767, EC 1.1.1.-). Catalysed by carbonyl reductase 4 / 3-oxoacyl-[acyl-carrier protein] reductase beta subunit: CBR4.
  P1,P4-Bis(5'-xanthosyl) tetraphosphate <=> XTP. P1,P4-Bis(5'-xanthosyl) tetraphosphate + H2O <=> XTP + Xanthosine 5'-phosphate (R02805, EC 3.6.1.17). Catalysed by bis(5'-nucleosidyl)-tetraphosphatase: NUDT2.
  XTP <=> Xanthosine 5'-phosphate. XTP + H2O <=> Xanthosine 5'-phosphate + Diphosphate (R02720, EC 3.6.1.66). Catalysed by XTP/dITP diphosphohydrolase: ITPA.
  5-Hydroxyindoleacetaldehyde <=> Serotonin. Serotonin + H2O + Oxygen <=> 5-Hydroxyindoleacetaldehyde + Ammonia + Hydrogen peroxide (R02908, EC 1.4.3.4). Catalysed by monoamine oxidase: 104514362, 104514363.
  Pantetheine <=> Pantetheine 4'-phosphate. ATP + Pantetheine <=> ADP + Pantetheine 4'-phosphate (R02971, EC 2.7.1.33). Catalysed by type II pantothenate kinase: PANK2, PANK3, PANK1.
  Pantetheine <=> Pantothenate. Pantetheine + H2O <=> Pantothenate + Cysteamine (R02973, EC 3.5.1.92). Catalysed by pantetheine hydrolase: 104503488, 104505046, 104510687.
  Leukotriene B4 <=> Leukotriene A4. Leukotriene A4 + H2O <=> Leukotriene B4 (R03057, EC 3.3.2.6). Catalysed by leukotriene-A4 hydrolase: LTA4H (104510878).
  Leukotriene A4 <=> 5(S)-HPETE. 5(S)-HPETE <=> Leukotriene A4 + H2O (R03058, EC 1.13.11.34). Catalysed by arachidonate 5-lipoxygenase: ALOX5 (104506301).
  5(S)-HPETE <=> Arachidonate. Arachidonate + Oxygen <=> 5(S)-HPETE (R01595, EC 1.13.11.34). Catalysed by arachidonate 5-lipoxygenase: ALOX5.
  5(S)-HPETE <=> 5(S)-HETE. 2 Glutathione + 5(S)-HPETE <=> Glutathione disulfide + 5(S)-HETE + H2O (R07034, EC 1.11.1.12). Catalysed by phospholipid-hydroperoxide glutathione peroxidase: GPX4.
  Leukotriene C4 <=> Leukotriene A4. Leukotriene A4 + Glutathione <=> Leukotriene C4 (R03059, EC 4.4.1.20). Catalysed by leukotriene-C4 synthase: 104506972, LTC4S (104514579).
  3-Mercaptolactate <=> Mercaptopyruvate. 3-Mercaptolactate + NAD+ <=> Mercaptopyruvate + NADH + H+ (R03104, EC 1.1.1.27). Catalysed by L-lactate dehydrogenase: 104504551, LDHB.
  N-Formyl-L-aspartate <=> L-Aspartate. N-Formyl-L-aspartate + H2O <=> Formate + L-Aspartate (R00526, EC 3.5.1.15). Catalysed by aspartoacylase: ASPA.
  4-Trimethylammoniobutanal <=> 4-Trimethylammoniobutanoate. 4-Trimethylammoniobutanal + NAD+ + H2O <=> 4-Trimethylammoniobutanoate + NADH + H+ (R03283, EC 1.2.1.3, 1.2.1.47). Catalysed by aldehyde dehydrogenase (NAD+): ALDH2; aldehyde dehydrogenase family 9 member A1: ALDH9A1; aldehyde dehydrogenase family 7 member A1: ALDH7A1.
  4-Trimethylammoniobutanoate <=> Carnitine. 4-Trimethylammoniobutanoate + 2-Oxoglutarate + Oxygen <=> Carnitine + Succinate + CO2 (R02397, EC 1.14.11.1). Catalysed by gamma-butyrobetaine dioxygenase: BBOX1 (104506166).
  Pseudouridine <=> Pseudouridine 5'-phosphate. ATP + Pseudouridine <=> ADP + Pseudouridine 5'-phosphate (R03315, EC 2.7.1.83). Catalysed by pseudouridylate synthase / pseudouridine kinase: 104511617.
  D-myo-Inositol 1,3-bisphosphate <=> Inositol 1-phosphate. D-myo-Inositol 1,3-bisphosphate + H2O <=> Inositol 1-phosphate + Orthophosphate (R03330, EC 3.1.3.64). Catalysed by myotubularin: MTM1.
  Protein lysine <=> Procollagen 5-hydroxy-L-lysine. Protein lysine + 2-Oxoglutarate + Oxygen <=> Procollagen 5-hydroxy-L-lysine + Succinate + CO2 (R03376, EC 1.14.11.4). Catalysed by procollagen-lysine,2-oxoglutarate 5-dioxygenase 1: PLOD1 (104503342); procollagen-lysine,2-oxoglutarate 5-dioxygenase 2: PLOD2 (104516294).
  Procollagen 5-hydroxy-L-lysine <=> 5-(D-Galactosyloxy)-L-lysine-procollagen. UDP-alpha-D-galactose + Procollagen 5-hydroxy-L-lysine <=> UDP + 5-(D-Galactosyloxy)-L-lysine-procollagen (R03380, EC 2.4.1.50). Catalysed by collagen beta-1,O-galactosyltransferase: 104506513.
  L-Hydroxylysine <=> 5-Phosphooxy-L-lysine. GTP + L-Hydroxylysine <=> GDP + 5-Phosphooxy-L-lysine (R03378, EC 2.7.1.81). Catalysed by hydroxylysine kinase: HYKK (104502631).
  5-Phosphooxy-L-lysine <=> L-2-Aminoadipate 6-semialdehyde. 5-Phosphooxy-L-lysine + H2O <=> L-2-Aminoadipate 6-semialdehyde + Ammonia + Orthophosphate (R10270, EC 4.2.3.134). Catalysed by 5-phosphonooxy-L-lysine phospho-lyase: PHYKPL (104504286).
  1-(1-Alkenyl)-sn-glycero-3-phosphoethanolamine <=> sn-Glycero-3-phosphoethanolamine. 1-(1-Alkenyl)-sn-glycero-3-phosphoethanolamine + H2O <=> Aldehyde + sn-Glycero-3-phosphoethanolamine (R03415, EC 3.3.2.2). Catalysed by alkenylglycerophosphocholine hydrolase: TMEM86A (104514528).
  N6,N6,N6-Trimethyl-L-lysine <=> (3S)-3-Hydroxy-N6,N6,N6-trimethyl-L-lysine. N6,N6,N6-Trimethyl-L-lysine + 2-Oxoglutarate + Oxygen <=> (3S)-3-Hydroxy-N6,N6,N6-trimethyl-L-lysine + Succinate + CO2 (R03451, EC 1.14.11.8). Catalysed by trimethyllysine dioxygenase: TMLHE (104513751).
  1D-myo-Inositol 3,4,5,6-tetrakisphosphate <=> 1D-myo-Inositol 1,3,4,5,6-pentakisphosphate. ATP + 1D-myo-Inositol 3,4,5,6-tetrakisphosphate <=> ADP + 1D-myo-Inositol 1,3,4,5,6-pentakisphosphate (R03479, EC 2.7.1.134). Catalysed by inositol-1,3,4-trisphosphate 5/6-kinase / inositol-tetrakisphosphate 1-kinase: ITPK1.
  Phylloquinone <=> Vitamin K1 epoxide. Phylloquinone + Oxidized dithiothreitol + H2O <=> Vitamin K1 epoxide + Dithiothreitol (R03511, EC 1.17.4.4). Catalysed by vitamin-K-epoxide reductase (warfarin-sensitive): VKORC1L1 (104505469).
  L-Selenocysteine <=> L-Alanine + Hydrogen selenide. L-Selenocysteine + Reduced acceptor <=> Hydrogen selenide + L-Alanine + Acceptor (R03599, EC 4.4.1.16). Catalysed by selenocysteine lyase: SCLY (104509976).
  Hydrogen selenide <=> Selenophosphoric acid. ATP + Hydrogen selenide + H2O <=> AMP + Selenophosphoric acid + Orthophosphate (R03595, EC 2.7.9.3). Catalysed by selenide, water dikinase: SEPHS1 (104503246).
  Selenophosphoric acid <=> L-Selenocysteinyl-tRNA(Sec). O-Phosphoseryl-tRNA(Sec) + Selenophosphoric acid + H2O <=> L-Selenocysteinyl-tRNA(Sec) + 2 Orthophosphate (R08224, EC 2.9.1.2). Catalysed by O-phospho-L-seryl-tRNASec:L-selenocysteinyl-tRNA synthase: SEPSECS (104515195).
  Linoleate <=> Phosphatidylcholine. Phosphatidylcholine + H2O <=> 1-Acyl-sn-glycero-3-phosphocholine + Linoleate (R07064, EC 3.1.1.4). Catalysed by secretory phospholipase A2: PLA2G1B, 104504801, 104505489, 104505544, PLA2G12B, 104513009, PLA2G12A; cytosolic phospholipase A2: PLA2G4F, PLA2G4B, 104512214, PLA2G4A, 104515571, 104515572, 104515573, 104515574, 104515575; calcium-independent phospholipase A2: PLA2G6.
  L-Dopachrome <=> 5,6-Dihydroxyindole-2-carboxylate (R03673, EC 5.3.3.12). Catalysed by dopachrome tautomerase: DCT (104510312).
  5,6-Dihydroxyindole-2-carboxylate <=> 5,6-Indolequinone-2-carboxylic acid. 2 5,6-Dihydroxyindole-2-carboxylate + Oxygen <=> 2 5,6-Indolequinone-2-carboxylic acid + 2 H2O (R08965, EC 1.14.18.-). Catalysed by tyrosinase-related protein 1: TYRP1 (104516274).
  5,6-Dihydroxyindole <=> Indole-5,6-quinone. 2 5,6-Dihydroxyindole + Oxygen <=> 2 Indole-5,6-quinone + 2 H2O (R04884, EC 1.14.18.1). Catalysed by tyrosinase: TYR.
  Aminoacetone <=> Methylglyoxal. Aminoacetone + H2O + Oxygen <=> Methylglyoxal + Ammonia + Hydrogen peroxide (R02529, EC 1.4.3.4). Catalysed by monoamine oxidase: 104514362, 104514363.
  Linoleoyl-CoA <=> gamma-Linolenoyl-CoA. Linoleoyl-CoA + 2 Ferrocytochrome b5 + Oxygen + 2 H+ <=> gamma-Linolenoyl-CoA + 2 Ferricytochrome b5 + 2 H2O (R03814, EC 1.14.19.3). Catalysed by acyl-CoA 6-desaturase (Delta-6 desaturase): 104504871.
  Tryparedoxin <=> Tryparedoxin disulfide. 2'-Deoxyribonucleoside diphosphate + Tryparedoxin disulfide + H2O <=> Ribonucleoside diphosphate + Tryparedoxin (R08363, EC 1.17.4.1). Catalysed by ribonucleoside-diphosphate reductase subunit M2: RRM2, RRM2B.
  Protein lysine <=> Protein N6-methyl-L-lysine. Protein lysine + S-Adenosyl-L-methionine <=> Protein N6-methyl-L-lysine + S-Adenosyl-L-homocysteine (R03875, EC 2.1.1.354, 2.1.1.355, 2.1.1.356, 2.1.1.357, 2.1.1.359, 2.1.1.360, 2.1.1.361, 2.1.1.364, 2.1.1.367, 2.1.1.370, 2.1.1.371, 2.1.1.60). Catalysed by [histone H3]-lysine9 N-methyltransferase (ecotropic virus integration site 1 protein): MECOM (104506195); [histone H3]-lysine4 N-trimethyltransferase ASH1L: ASH1L (104504530); [histone H3]-lysine4 N-trimethyltransferase MLL3: KMT2C (104516448); [histone H3]-lysine4 N-trimethyltransferase MLL5: KMT2E (104505919); [histone H3]-lysine9 N-trimethyltransferase SUV39H: SUV39H2 (104504052); [histone H3]-lysine9 N-trimethyltransferase EHMT: EHMT1 (104509851); [histone H3]-lysine4 N-trimethyltransferase SETD1: SETD1B (104509211); [histone H3]-lysine36 N-trimethyltransferase: SETD2 (104510412); [histone H3]-lysine36 N-dimethyltransferase NSD2: NSD2 (104515471); [histone H3]-lysine4 N-dimethyltransferase / [histone H3]-lysine27 N-dimethyltransferase: NSD3 (104510940); [histone H3]-lysine4/36 N-trimethyltransferase SMYD: SMYD1 (104506440), 104506506; [histone H3]-lysine79 N-trimethyltransferase: DOT1L (104508566); [histone H4]-lysine20 N-methyltransferase SETD8: KMT5A (104502556); [histone H3]-lysine27 N-trimethyltransferase EZH2: EZH2 (104508378); [histone H3]-lysine4 N-methyltransferase: SETD7 (104506793); [histone H3]-lysine9 N-trimethyltransferase PRDM2: PRDM2 (104516747); [histone H3]-lysine36 N-dimethyltransferase SETMAR: 104512428; [histone H3]-lysine36 N-dimethyltransferase NSD1: 104514387; [histone H3]-lysine9 N-trimethyltransferase SETDB2: SETDB2 (104505639); calmodulin-lysine N-methyltransferase: CAMKMT (104510358); [histone H4]-lysine20 N-methyltransferase PRDM6: 104513170; [histone H3]-lysine9 N-methyltransferase: PRDM16 (104506988).
  Protein N6-methyl-L-lysine <=> Protein N6,N6-dimethyl-L-lysine. S-Adenosyl-L-methionine + Protein N6-methyl-L-lysine <=> S-Adenosyl-L-homocysteine + Protein N6,N6-dimethyl-L-lysine (R04866, EC 2.1.1.354, 2.1.1.355, 2.1.1.356, 2.1.1.357, 2.1.1.359, 2.1.1.360, 2.1.1.362, 2.1.1.370, 2.1.1.371, 2.1.1.60). Catalysed by [histone H3]-lysine4 N-trimethyltransferase ASH1L: ASH1L; [histone H3]-lysine4 N-trimethyltransferase MLL3: KMT2C; [histone H3]-lysine4 N-trimethyltransferase MLL5: KMT2E; [histone H3]-lysine9 N-trimethyltransferase SUV39H: SUV39H2; [histone H3]-lysine9 N-trimethyltransferase EHMT: EHMT1; [histone H3]-lysine4 N-trimethyltransferase SETD1: SETD1B; [histone H3]-lysine36 N-trimethyltransferase: SETD2; [histone H3]-lysine36 N-dimethyltransferase NSD2: NSD2; [histone H3]-lysine4 N-dimethyltransferase / [histone H3]-lysine27 N-dimethyltransferase: NSD3; [histone H3]-lysine4/36 N-trimethyltransferase SMYD: SMYD1, 104506506; [histone H3]-lysine79 N-trimethyltransferase: DOT1L; [histone H4]-N-methyl-L-lysine20 N-methyltransferase: KMT5B (104514178); [histone H3]-lysine27 N-trimethyltransferase EZH2: EZH2; [histone H3]-lysine9 N-trimethyltransferase PRDM2: PRDM2; [histone H3]-lysine36 N-dimethyltransferase SETMAR: 104512428; [histone H3]-lysine36 N-dimethyltransferase NSD1: 104514387; [histone H3]-lysine9 N-trimethyltransferase SETDB2: SETDB2; calmodulin-lysine N-methyltransferase: CAMKMT.
  Protein N6,N6-dimethyl-L-lysine <=> Protein N6,N6,N6-trimethyl-L-lysine. S-Adenosyl-L-methionine + Protein N6,N6-dimethyl-L-lysine <=> S-Adenosyl-L-homocysteine + Protein N6,N6,N6-trimethyl-L-lysine (R04867, EC 2.1.1.354, 2.1.1.355, 2.1.1.356, 2.1.1.359, 2.1.1.360, 2.1.1.366, 2.1.1.60). Catalysed by [histone H3]-lysine4 N-trimethyltransferase ASH1L: ASH1L; [histone H3]-lysine4 N-trimethyltransferase MLL3: KMT2C; [histone H3]-lysine4 N-trimethyltransferase MLL5: KMT2E; [histone H3]-lysine9 N-trimethyltransferase SUV39H: SUV39H2; [histone H3]-lysine9 N-trimethyltransferase EHMT: EHMT1; [histone H3]-N6,N6-dimethyl-lysine9 N-methyltransferase: SETDB1 (104509218); [histone H3]-lysine4 N-trimethyltransferase SETD1: SETD1B; [histone H3]-lysine36 N-trimethyltransferase: SETD2; [histone H3]-lysine36 N-dimethyltransferase NSD2: NSD2; [histone H3]-lysine4 N-dimethyltransferase / [histone H3]-lysine27 N-dimethyltransferase: NSD3; [histone H3]-lysine4/36 N-trimethyltransferase SMYD: SMYD1, 104506506; [histone H3]-lysine79 N-trimethyltransferase: DOT1L; [histone H3]-lysine27 N-trimethyltransferase EZH2: EZH2; [histone H3]-lysine9 N-trimethyltransferase PRDM2: PRDM2; [histone H3]-lysine36 N-dimethyltransferase NSD1: 104514387; [histone H3]-lysine9 N-trimethyltransferase SETDB2: SETDB2; calmodulin-lysine N-methyltransferase: CAMKMT.
  Glutaminyl-tRNA <=> L-Glutamyl-tRNA(Gln). Glutaminyl-tRNA + L-Glutamate + Orthophosphate + ADP <=> L-Glutamyl-tRNA(Gln) + L-Glutamine + ATP + H2O (R03905, EC 6.3.5.7). Catalysed by aspartyl-tRNA(Asn)/glutamyl-tRNA(Gln) amidotransferase subunit A: QRSL1 (104513197); aspartyl-tRNA(Asn)/glutamyl-tRNA(Gln) amidotransferase subunit B: GATB (104513619); aspartyl-tRNA(Asn)/glutamyl-tRNA(Gln) amidotransferase subunit C: GATC (104502966).
  Chondroitin <=> Dermatan (R04104, EC 5.1.3.19). Catalysed by chondroitin-glucuronate 5-epimerase: DSE (104506860), DSEL (104511403).
  3-Hydroxyisovaleryl-CoA <=> 3-Methylcrotonyl-CoA. 3-Hydroxyisovaleryl-CoA <=> 3-Methylcrotonyl-CoA + H2O (R04137, EC 4.2.1.17). Catalysed by enoyl-CoA hydratase / 3-hydroxyacyl-CoA dehydrogenase / 3,2-trans-enoyl-CoA isomerase: EHHADH.
  2-Acyl-1-alkyl-sn-glycero-3-phosphate <=> 1-Alkyl-2-acylglycerol. 2-Acyl-1-alkyl-sn-glycero-3-phosphate + H2O <=> 1-Alkyl-2-acylglycerol + Orthophosphate (R04162, EC 3.1.3.4). Catalysed by phospholipid phosphatase: 104509046, PLPP3, 104511766.
  Globoside <=> alpha-D-Galactosyl-(1->4)-beta-D-galactosyl-(1->4)-beta-D-glucosyl-(1<->1)-ceramide. alpha-D-Galactosyl-(1->4)-beta-D-galactosyl-(1->4)-beta-D-glucosyl-(1<->1)-ceramide + N-Acetyl-D-galactosamine <=> Globoside + H2O (R04184, EC 3.2.1.52). Catalysed by hexosaminidase: HEXA, HEXB.
  (2S,3S)-3-Hydroxy-2-methylbutanoyl-CoA <=> 2-Methylacetoacetyl-CoA. (2S,3S)-3-Hydroxy-2-methylbutanoyl-CoA + NAD+ <=> 2-Methylacetoacetyl-CoA + NADH + H+ (R04203, EC 1.1.1.35). Catalysed by 3-hydroxyacyl-CoA dehydrogenase: HADH; enoyl-CoA hydratase / 3-hydroxyacyl-CoA dehydrogenase / 3,2-trans-enoyl-CoA isomerase: EHHADH.
  (2S,3S)-3-Hydroxy-2-methylbutanoyl-CoA <=> 2-Methylbut-2-enoyl-CoA. (2S,3S)-3-Hydroxy-2-methylbutanoyl-CoA <=> 2-Methylbut-2-enoyl-CoA + H2O (R04204, EC 4.2.1.17). Catalysed by enoyl-CoA hydratase / 3-hydroxyacyl-CoA dehydrogenase / 3,2-trans-enoyl-CoA isomerase: EHHADH.
